Pathway: Biofilm formation - Escherichia coli - Escherichia coli B C3029
KEGG pathway ecob02026
Organism: Escherichia coli B C3029 (Prokaryotes > Bacteria > Enterobacteria > Escherichia)
Projected from a reference pathway through KEGG orthologs, so not all of it need apply to this organism.
Class: Cellular Processes > Cellular community - prokaryotes

Bacteria inhabiting a biofilm are protected from physical stress, antimicrobials, and the host immune system, and thereby cause severe medical, environmental, and technical problems. Biofilm formation in Escherichia coli is regulated by two inversely controlled transcriptional feedforward cascades, the FlhDC/FliA cascade and the sigmaS/MlrA/CsgD cascade, which are active in post-exponentially growing and in stationary phase cells, respectively. Their final outputs, flagella production or the synthesis of the biofilm matrix components curli and cellulose, are mutually exclusive due to complementary sigma factor requirements, the abundant DNA-binding regulator FliZ, and opposite regulation by c-di-GMP. The RNA-binding protein CsrA, a central component of the global regulatory system, inhibits synthesis of the poly-N-acetyl-glucosamine (PGA) exopolysaccharide and glycogen and stimulates the expression of the flagellar master regulator FlhDC. CsrA activity is counteracted by two sRNAs, CsrB and CsrC. The lower figure shows that FlhDC, sigmaS, and CsgD, the transcription factors that control large regulons involved in flagellar and biofilm formation, serve as regulatory hubs for multiple environmental signal integration with a series of sRNAs providing distinct inputs.

Interactions and regulation (reference wiring, genes placed by orthology):
* Key: -> activation, -| inhibition, => induced expression, =| repressed expression, --- binding, -+- dissociation, ..> indirect effect, -/- lost interaction, ... state change.
* C3029_16190 [crr] -> cyaA
* cyaA is linked to C3029_20795 [crp] via 3',5'-Cyclic AMP
* C3029_20795 [crp] => C3029_13920 [flhD]; C3029_13915 [flhC]
* C3029_20795 [crp] -| C3029_17390 [luxS] (indirect effect)
* C3029_17390 [luxS] is linked to R-THMF (relation type not given)
* dksA -| the complex of C3029_13920 [flhD] + C3029_13915 [flhC] (indirect effect)
* the complex of C3029_13920 [flhD] + C3029_13915 [flhC] => C3029_09810 [flgM]
* Guanosine 3'-diphosphate 5'-triphosphate/Guanosine 3',5'-bis(diphosphate) -| the complex of C3029_13920 [flhD] + C3029_13915 [flhC] (indirect effect)
* C3029_21670 [pdeH] is linked to C3029_10355 [ycgR] and C3029_10865 [gmr] via 3',5'-Cyclic diGMP
* C3029_10865 [gmr] -| C3029_11170 [ydaM]; C3029_14805 [mlrA]
* C3029_11170 [ydaM] -> C3029_14805 [mlrA]
* C3029_14805 [mlrA] => C3029_09640 [csgD]
* C3029_09640 [csgD] => csgB; csgA; csgC; C3029_13500 [adrB]; adrA
* adrA is linked to bcsA via 3',5'-Cyclic diGMP
* C3029_13500 [adrB] is linked to bcsA via 3',5'-Cyclic diGMP
* Guanosine 3'-diphosphate 5'-triphosphate/Guanosine 3',5'-bis(diphosphate) -> C3029_17670 [rpoS]
* C3029_17670 [rpoS] => C3029_14505 [yegE]; C3029_10865 [gmr]; C3029_11170 [ydaM]; C3029_14805 [mlrA]; C3029_09640 [csgD]; C3029_13500 [adrB]; adrA
* C3029_17670 [rpoS] -| the complex of C3029_13920 [flhD] + C3029_13915 [flhC] (indirect effect)
* C3029_14505 [yegE] is linked to C3029_10355 [ycgR] and C3029_10865 [gmr] via 3',5'-Cyclic diGMP
* C3029_17865 [barA] -> sirA (phosphorylation)
* C3029_17435 [csrA] =| glgC; glgA; C3029_21105 [PYG]/C3029_21165 [PYG]; pgaA; pgaB; C3029_09565 [pgaC]; pgaD
* C3029_17435 [csrA] => C3029_13920 [flhD]; C3029_13915 [flhC]
* C3029_20060 [arcB] -> C3029_03330 [arcA] (phosphorylation)
* Glycine is linked to C3029_18010 [gcvA] (relation type not given)
* C3029_18010 [gcvA] -| gcvR
* envZ -> ompR (phosphorylation)
* 3',5'-Cyclic AMP is linked to C3029_20795 [crp] (relation type not given)
* rprA => C3029_17670 [rpoS]
* rprA =| C3029_11170 [ydaM]; C3029_09640 [csgD]
* C3029_11170 [ydaM] -> C3029_09640 [csgD] (indirect effect)

Genes:
* C3029_16190: PTS glucose transporter subunit IIA [K02777; EC 2.7.1.-]
* cyaA (C3029_00535): adenylate cyclase [K05851; EC 4.6.1.1]
* C3029_20795: Crp/Fnr family transcriptional regulator [K10914]
* C3029_13920: transcriptional regulator [K02403]
* C3029_13915: transcriptional regulator [K02402]
* C3029_09810: flagellar biosynthesis anti-sigma factor FlgM [K02398]
* dksA (C3029_04475): RNA polymerase-binding transcription factor [K06204]
* C3029_17670: RNA polymerase sigma factor RpoS [K03087]
* C3029_14505: diguanylate cyclase/phosphodiesterase [K21084; EC 2.7.7.65]
* C3029_21670: cyclic-guanylate-specific phosphodiesterase [K21086; EC 3.1.4.52]
* C3029_10355: flagellar brake protein [K21087]
* C3029_11170: diguanylate cyclase [K21088; EC 2.7.7.65]
* C3029_10865: RNase II stability modulator [K14051; EC 3.1.4.52]
* C3029_14805: transcriptional regulator [K21089]
* C3029_09640: helix-turn-helix transcriptional regulator [K04333]
* csgB (C3029_09650): curlin subunit CsgB [K04335]
* csgA (C3029_09655): curlin [K04334]
* csgC (C3029_09660): curli assembly protein CsgC [K04336]
* adrA (C3029_05495): diguanylate cyclase AdrA [K18968; EC 2.7.7.65]
* C3029_13500: c-di-GMP phosphodiesterase [K21090; EC 3.1.4.52]
* bcsA (C3029_21715): cellulose synthase catalytic subunit [K00694; EC 2.4.1.12]
* C3029_17390: S-ribosylhomocysteinase [K07173; EC 4.4.1.21]
* C3029_09345: polysaccharide export protein Wza [K01991]
* C3029_14480: polysaccharide export protein Wza [K01991]
* C3029_17865: hybrid sensor histidine kinase/response regulator [K07678; EC 2.7.13.3]
* sirA (C3029_14020): two-component system response regulator [K07689]
* C3029_17435: carbon storage regulator [K03563]
* glgC (C3029_21175): glucose-1-phosphate adenylyltransferase [K00975; EC 2.7.7.27]
* glgA (C3029_21170): glycogen synthase [K00703; EC 2.4.1.21]
* C3029_21105: maltose phosphorylase [K00688; EC 2.4.1.1]
* C3029_21165: glycogen phosphorylase [K00688; EC 2.4.1.1]
* pgaA (C3029_09575): poly-beta-1,6 N-acetyl-D-glucosamine export porin PgaA [K11935]
* pgaB (C3029_09570): poly-beta-1,6-N-acetyl-D-glucosamine N-deacetylase PgaB [K11931; EC 3.5.1.-]
* C3029_09565: poly-beta-1,6 N-acetyl-D-glucosamine synthase [K11936; EC 2.4.1.-]
* pgaD (C3029_09560): poly-beta-1,6-N-acetyl-D-glucosamine biosynthesis protein PgaD [K11937]
* C3029_01435: transcriptional regulator [K04761]
* C3029_20060: aerobic respiration two-component sensor histidine kinase ArcB [K07648; EC 2.7.13.3]
* C3029_03330: two-component system response regulator [K07773]
* C3029_15275: two-component system sensor histidine kinase/response regulator [K07677; EC 2.7.13.3]
* rprA (C3029_12810): antisense sRNA RprA [K18518]
* C3029_18010: transcriptional regulator [K03566]
* gcvR (C3029_16470): glycine cleavage system transcriptional repressor [K03567]
* envZ (C3029_21040): osmolarity sensor protein [K07638; EC 2.7.13.3]
* ompR (C3029_21045): two-component system response regulator [K07659]
